A KEGG organism pathway
Organism: Allobosea sp. F3-2 (Prokaryotes > Bacteria > Alphaproteobacteria > Allobosea)
The steps and any description are KEGG's general ones. This genome's genes are matched to them by orthology.

## Interactions and regulation (reference wiring, genes placed by orthology)
- bla inhibits beta-Lactam antibiotics.
- beta-Lactam antibiotics inhibits FQV39_04165 [mrcA] group (FQV39_04165 [mrcA], FQV39_11760 [mrcA], FQV39_17965 [mrcA], FQV39_15795 [mrcA]), FQV39_28065 [ftsI] and the complex of FQV39_08055 [acrB]/FQV39_17560 [acrB]/FQV39_16930 [acrB] + FQV39_08050 [acrA]/FQV39_16925 [acrA]/FQV39_17565 [acrA] + FQV39_03650 [tolC].
- beta-Lactam antibiotics indirectly activates FQV39_11185 [oppA].
- FQV39_11185 [oppA] indirectly activates nagZ.

## Genes
- nagZ (FQV39_01670): beta-N-acetylhexosaminidase [K01207; EC 3.2.1.52]
- FQV39_11185: peptide ABC transporter substrate-binding protein [K15580]
- bla (FQV39_25230): class A beta-lactamase [K17836; EC 3.5.2.6]
- FQV39_08050: efflux RND transporter periplasmic adaptor subunit [K03585]
- FQV39_16925: efflux RND transporter periplasmic adaptor subunit [K03585]
- FQV39_17565: efflux RND transporter periplasmic adaptor subunit [K03585]
- FQV39_08055: multidrug efflux RND transporter permease subunit [K18138]
- FQV39_17560: efflux RND transporter permease subunit [K18138]
- FQV39_16930: multidrug efflux RND transporter permease subunit [K18138]
- FQV39_03650: TolC family outer membrane protein [K12340]
- FQV39_04165: penicillin-binding protein 1A [K05366; EC 2.4.99.28, 3.4.16.4]
- FQV39_11760: PBP1A family penicillin-binding protein [K05366; EC 2.4.99.28, 3.4.16.4]
- FQV39_17965: PBP1A family penicillin-binding protein [K05366; EC 2.4.99.28, 3.4.16.4]
- FQV39_15795: penicillin-binding protein 1A [K05366; EC 2.4.99.28, 3.4.16.4]
- FQV39_28065: penicillin-binding protein 2 [K03587; EC 3.4.16.4]

The pathway described above: beta-Lactam resistance - Allobosea sp. F3-2
KEGG pathway bof01501
Class: Human Diseases > Drug resistance: antimicrobial
